Organism: Bos taurus
Category: Metabolic

## Reactions and transport
1. NADH + Dihydroxyacetone phosphate + Hydrogen Ion => NAD + Glycerol 3-phosphate; catalysed by Glycerol-3-phosphate dehydrogenase [NAD(+)], cytoplasmic (GPD1)
2. Pentadecanoyl-CoA + Glycerol 3-phosphate => Coenzyme A + LPA(15:0/0:0); catalysed by Dihydroxyacetone phosphate acyltransferase (GNPAT)
3. Transport: LPA(15:0/0:0) [Mitochondrial Outer Membrane] => LPA(15:0/0:0) [Endoplasmic Reticulum Membrane]
4. Stearoyl-CoA + LPA(15:0/0:0) => Coenzyme A + PA(15:0/18:0); catalysed by 1-acyl-sn-glycerol-3-phosphate acyltransferase alpha (AGPAT1)
5. PA(15:0/18:0) + Water => DG(15:0/18:0/0:0) + Phosphate; catalysed by Lipin 1 (LPIN1)
6. DG(15:0/18:0/0:0) + Docosadienoyl-CoA => Coenzyme A + TG(15:0/18:0/22:2(13Z,16Z)); catalysed by Diacylglycerol O-acyltransferase 1 (DGAT1)

## Linked pathways
Glycolysis via Dihydroxyacetone phosphate

## Proteins
Glycerol-3-phosphate dehydrogenase [NAD(+)], cytoplasmic (GPD1, Q5EA88); Dihydroxyacetone phosphate acyltransferase (GNPAT, A4IF87); Lipin 1 (LPIN1, E1BPE8); Diacylglycerol O-acyltransferase 1 (DGAT1, Q8MK44); 1-acyl-sn-glycerol-3-phosphate acyltransferase alpha (AGPAT1, Q95JH2)

## Metabolites
Coenzyme A; DG(15:0/18:0/0:0); Dihydroxyacetone phosphate; Docosadienoyl-CoA; Glycerol 3-phosphate; Hydrogen Ion; LPA(15:0/0:0); NAD; NADH; PA(15:0/18:0); Pentadecanoyl-CoA; Phosphate; Stearoyl-CoA; TG(15:0/18:0/22:2(13Z,16Z)); Water

## Summary
A triglyceride (TG, triacylglycerol, TAG, or triacylglyceride) is an ester derived from glycerol and three fatty acids. Triglycerides are the main constituents of body fat in humans and other animals, as well as vegetable fat. They are also present in the blood to enable the bidirectional transference of adipose fat and blood glucose from the liver, and are a major component of human skin oils (Wikipedia). De novo biosynthesis of triglycerides is also known as the phosphatidic acid pathway, and it is mainly associated with the liver and adipose tissue. All membrane-localized enzymes are coloured dark green in the image. First, dihydroxyacetone phosphate (or glycerone phosphate) from glycolysis is used by the cytosolic enzyme glycerol-3-phosphate dehydrogenase [NAD(+)] to synthesize sn-glycerol 3-phosphate. Second, the mitochondrial outer membrane enzyme glycerol-3-phosphate acyltransferase esterifies an acyl-group to the sn-1 position of sn-glycerol 3-phosphate to form 1-acyl-sn-glycerol 3-phosphate (lysophosphatidic acid or LPA). The next three steps are localized to the endoplasmic reticulum membrane. The enzyme 1-acyl-sn-glycerol-3-phosphate acyltransferase converts LPA into phosphatidic acid (1,2-diacyl-sn-glycerol 3-phosphate) by esterifying an acyl-group to the sn-2 position of the glycerol backbone. Next, magnesium-dependent phosphatidate phosphatase catalyzes the conversion of phosphatidic acid into diacylglycerol. Last, the enzyme diacylglycerol O-acyltransferase synthesizes triacylglycerol from diacylglycerol and a fatty acyl-CoA.

Pathway: De Novo Triacylglycerol Biosynthesis TG(15:0/18:0/22:2(13Z,16Z)) (SMP0073588, PW074604)